Organism: Homo sapiens
Category: Metabolic

Description:
A triglyceride (TG, triacylglycerol, TAG, or triacylglyceride) is an ester derived from glycerol and three fatty acids. Triglycerides are the main constituents of body fat in humans and other animals, as well as vegetable fat. They are also present in the blood to enable the bidirectional transference of adipose fat and blood glucose from the liver, and are a major component of human skin oils. (Wikipedia) De novo biosynthesis of triglycerides is also known as the phosphatidic acid pathway, and it is mainly associated with the liver and adipose tissue. All membrane-localized enzymes are coloured dark green in the image. First, dihydroxyacetone phosphate (or glycerone phosphate) from glycolysis is used by the cytosolic enzyme glycerol-3-phosphate dehydrogenase [NAD(+)] to synthesize sn-glycerol 3-phosphate. Second, the mitochondrial outer membrane enzyme glycerol-3-phosphate acyltransferase esterifies an acyl-group to the sn-1 position of sn-glycerol 3-phosphate to form 1-acyl-sn-glycerol 3-phosphate (lysophosphatidic acid or LPA). The next three steps are localized to the endoplasmic reticulum membrane. The enzyme 1-acyl-sn-glycerol-3-phosphate acyltransferase converts LPA into phosphatidic acid (1,2-diacyl-sn-glycerol 3-phosphate) by esterifying an acyl-group to the sn-2 position of the glycerol backbone. Next, magnesium-dependent phosphatidate phosphatase catalyzes the conversion of phosphatidic acid into diacylglycerol. Last, the enzyme diacylglycerol O-acyltransferase synthesizes triacylglycerol from diacylglycerol and a fatty acyl-CoA.

Steps:
1. NADH + Dihydroxyacetone phosphate + Hydrogen Ion => NAD + Glycerol 3-phosphate; catalysed by Glycerol-3-phosphate dehydrogenase [NAD(+)], cytoplasmic (GPD1)
2. Isoeicosanoyl-CoA + Glycerol 3-phosphate => Coenzyme A + LPA(i-20:0/0:0); catalysed by Glycerol-3-phosphate acyltransferase 1, mitochondrial (GPAM)
3. LPA(i-20:0/0:0) + Lauroyl-CoA => Coenzyme A + PA(i-20:0/12:0); catalysed by 1-acyl-sn-glycerol-3-phosphate acyltransferase alpha (AGPAT1)
4. Water + PA(i-20:0/12:0) => DG(i-20:0/12:0/0:0) + Phosphate; catalysed by Phosphatidate phosphatase LPIN1 (LPIN1)
5. Isopentadecanoyl-CoA + DG(i-20:0/12:0/0:0) => Coenzyme A + TG(i-20:0/12:0/i-15:0); catalysed by Diacylglycerol O-acyltransferase 1 (DGAT1)

Linked pathways:
Glycolysis via Dihydroxyacetone phosphate

Proteins:
Glycerol-3-phosphate acyltransferase 1, mitochondrial (GPAM, Q9HCL2); Glycerol-3-phosphate dehydrogenase [NAD(+)], cytoplasmic (GPD1, P21695); 1-acyl-sn-glycerol-3-phosphate acyltransferase alpha (AGPAT1, Q99943); Diacylglycerol O-acyltransferase 1 (DGAT1, O75907); Phosphatidate phosphatase LPIN1 (LPIN1, Q14693)

Metabolites:
Coenzyme A; DG(i-20:0/12:0/0:0); Dihydroxyacetone phosphate; Glycerol 3-phosphate; Hydrogen Ion; Isoeicosanoyl-CoA; Isopentadecanoyl-CoA; LPA(i-20:0/0:0); Lauroyl-CoA; NAD; NADH; PA(i-20:0/12:0); Phosphate; TG(i-20:0/12:0/i-15:0); Water

References:
PMID 18238778, PMID 21873652, PMID 16214399, PMID 8944226, PMID 24549054, PMID 7772607, PMID 14702039, PMID 17974005

Pathway: De Novo Triacylglycerol Biosynthesis TG(i-20:0/12:0/i-15:0) (SMP0039887, PW040791)